A KEGG organism pathway
Organism: Campylobacter jejuni subsp. jejuni 35925B2 (Prokaryotes > Bacteria > Campylobacterota > Campylobacter)
The steps and any description are KEGG's general ones. This genome's genes are matched to them by orthology.

[Reactions]
- alpha-Aminopropiononitrile => Alanine. alpha-Aminopropiononitrile + 2 H2O <=> Alanine + Ammonia (R03542, EC 3.5.5.1). Catalysed by nitrilase: UC78_1013.
- gamma-Amino-gamma-cyanobutanoate => Glutamate. gamma-Amino-gamma-cyanobutanoate + 2 H2O <=> Glutamate + Ammonia (R01887, EC 3.5.5.1). Catalysed by nitrilase: UC78_1013.
- L-Asparagine => L-Aspartate. L-Asparagine + H2O <=> L-Aspartate + Ammonia (R00485, EC 3.5.1.1). Catalysed by L-asparaginase: ansZ (UC78_0028).
- 3-Cyano-L-alanine => gamma-Glutamyl-beta-cyanoalanine. 3-Cyano-L-alanine + L-Glutamate <=> gamma-Glutamyl-beta-cyanoalanine + H2O (R03970, EC 2.3.2.2). Catalysed by gamma-glutamyltranspeptidase / glutathione hydrolase: ggt (UC78_0039).
- 3-Aminopropiononitrile => gamma-Glutamyl-beta-aminopropiononitrile. 3-Aminopropiononitrile + L-Glutamate <=> gamma-Glutamyl-beta-aminopropiononitrile + H2O (R03971, EC 2.3.2.2). Catalysed by gamma-glutamyltranspeptidase / glutathione hydrolase: ggt.
- Glycine <=> L-Serine. 5,10-Methylenetetrahydrofolate + Glycine + H2O <=> Tetrahydrofolate + L-Serine (R00945, EC 2.1.2.1). Catalysed by glycine hydroxymethyltransferase: glyA (UC78_0388).

This pathway is Cyanoamino acid metabolism - Campylobacter jejuni subsp. jejuni 35925B2.
KEGG pathway cjq00460
Class: Metabolism > Metabolism of other amino acids
